Pathway: O-Antigen repeat unit biosynthesis - Lactobacillus delbrueckii subsp. bulgaricus 2038
KEGG pathway ldl00542
Organism: Lactobacillus delbrueckii subsp. bulgaricus 2038 (Prokaryotes > Bacteria > Bacilli > Lactobacillus)
Derived from the reference map by orthology, which does not show that the pathway is active here.
Class: Metabolism > Glycan biosynthesis and metabolism

## Genes
- LBU_0505: Undecaprenyl-phosphate N-acetyl-glucosaminyl transferase [K02851; EC 2.7.8.33, 2.7.8.35]
